modelPP_Glucoseoxidase (edkerk/pcSecYeastSpecies): Reactions with no subsystem (part 64 of 129)
Organism: Komagataella phaffii GS115
18094 reactions and 849 genes.

11231. PAS_chr1-4_0187_Post_translation_PSTA_sec_Ssa1_Ydj1_Snl1_complex
   H2O + ATP + PAS_chr1-4_0187_translocate_1 => H+ + Phosphate + ADP + PAS_chr1-4_0187_translocate_2  (cytoplasm)

11232. PAS_chr1-4_0187_Post_translation_PSTA_sec_SEC61SEC63C_complex
   PAS_chr1-4_0187_translocate_2 => PAS_chr1-4_0187_translocate_3  (cytoplasm)

11233. PAS_chr1-4_0188 folding into c (PAS_chr1-4_0188_folding_c)
   PAS_chr1-4_0188_peptide => PAS_chr1-4_0188_folding  (cytoplasm)

11234. PAS_chr1-4_0188 Misfolding (PAS_chr1-4_0188_misfold_c)
   PAS_chr1-4_0188_folding => PAS_chr1-4_0188_misfolding  (cytoplasm)

11235. PAS_chr1-4_0188 Misfolding (PAS_chr1-4_0188_degradation_misfolding_c)
   PAS_chr1-4_0188_misfolding => PAS_chr1-4_0188_subunit  (cytoplasm)

11236. r_PAS_chr1-4_0188_subunit_degradation
   513 H2O + 513 ATP + PAS_chr1-4_0188_subunit => 513 H+ + 513 Phosphate + 24 L-Glutamine + 33 L-Glutamate + 513 ADP + 6 L-Methionine + 24 L-Serine + 25 L-Alanine + 14 L-Aspartate + 21 Glycine + 19 L-Asparagine + 12 L-Arginine + 5 L-Tryptophan + 21 L-Phenylalanine + 30 L-Lysine + 16 L-Tyrosine + 24 L-Threonine + 2 L-Cysteine + 37 L-Leucine + 6 L-Histidine + 32 L-Valine + 19 L-Proline + 26 L-Isoleucine  (cytoplasm)

11237. PAS_chr1-4_0194_Post_translation_PSTA_sec_RAC_complex
   PAS_chr1-4_0194_peptide => PAS_chr1-4_0194_translocate_1  (cytoplasm)

11238. PAS_chr1-4_0194_Post_translation_PSTA_sec_Ssa1_Ydj1_Snl1_complex
   H2O + ATP + PAS_chr1-4_0194_translocate_1 => H+ + Phosphate + ADP + PAS_chr1-4_0194_translocate_2  (cytoplasm)

11239. PAS_chr1-4_0194_Post_translation_PSTA_sec_SEC61SEC63C_complex
   PAS_chr1-4_0194_translocate_2 => PAS_chr1-4_0194_translocate_3  (cytoplasm)

11240. PAS_chr1-4_0198 folding into c (PAS_chr1-4_0198_folding_c)
   PAS_chr1-4_0198_peptide => PAS_chr1-4_0198_folding  (cytoplasm)

11241. PAS_chr1-4_0198 Misfolding (PAS_chr1-4_0198_misfold_c)
   PAS_chr1-4_0198_folding => PAS_chr1-4_0198_misfolding  (cytoplasm)

11242. PAS_chr1-4_0198 Misfolding (PAS_chr1-4_0198_degradation_misfolding_c)
   PAS_chr1-4_0198_misfolding => PAS_chr1-4_0198_subunit  (cytoplasm)

11243. r_PAS_chr1-4_0198_subunit_degradation
   406 H2O + 406 ATP + PAS_chr1-4_0198_subunit => 406 H+ + 406 Phosphate + 11 L-Glutamine + 26 L-Glutamate + 406 ADP + 7 L-Methionine + 25 L-Serine + 18 L-Alanine + 14 L-Aspartate + 16 Glycine + 15 L-Asparagine + 16 L-Arginine + 2 L-Tryptophan + 12 L-Phenylalanine + 17 L-Lysine + 10 L-Tyrosine + 24 L-Threonine + 3 L-Cysteine + 33 L-Leucine + 4 L-Histidine + 32 L-Valine + 12 L-Proline + 17 L-Isoleucine  (cytoplasm)

11244. PAS_chr1-4_0218 folding into c (PAS_chr1-4_0218_folding_c)
   PAS_chr1-4_0218_peptide => PAS_chr1-4_0218_folding  (cytoplasm)

11245. PAS_chr1-4_0218 Misfolding (PAS_chr1-4_0218_misfold_c)
   PAS_chr1-4_0218_folding => PAS_chr1-4_0218_misfolding  (cytoplasm)

11246. PAS_chr1-4_0218 Misfolding (PAS_chr1-4_0218_degradation_misfolding_c)
   PAS_chr1-4_0218_misfolding => PAS_chr1-4_0218_subunit  (cytoplasm)

11247. r_PAS_chr1-4_0218_subunit_degradation
   468 H2O + 468 ATP + PAS_chr1-4_0218_subunit => 468 H+ + 468 Phosphate + 11 L-Glutamine + 21 L-Glutamate + 468 ADP + 10 L-Methionine + 25 L-Serine + 37 L-Alanine + 26 L-Aspartate + 27 Glycine + 14 L-Asparagine + 16 L-Arginine + 2 L-Tryptophan + 7 L-Phenylalanine + 26 L-Lysine + 9 L-Tyrosine + 20 L-Threonine + 4 L-Cysteine + 34 L-Leucine + 7 L-Histidine + 30 L-Valine + 14 L-Proline + 21 L-Isoleucine  (cytoplasm)

11248. PAS_chr1-4_0222 folding into c (PAS_chr1-4_0222_folding_c)
   PAS_chr1-4_0222_peptide => PAS_chr1-4_0222_folding  (cytoplasm)

11249. PAS_chr1-4_0222 Misfolding (PAS_chr1-4_0222_misfold_c)
   PAS_chr1-4_0222_folding => PAS_chr1-4_0222_misfolding  (cytoplasm)

11250. PAS_chr1-4_0222 Misfolding (PAS_chr1-4_0222_degradation_misfolding_c)
   PAS_chr1-4_0222_misfolding => PAS_chr1-4_0222_subunit  (cytoplasm)

11251. r_PAS_chr1-4_0222_subunit_degradation
   356 H2O + 356 ATP + PAS_chr1-4_0222_subunit => 356 H+ + 356 Phosphate + 17 L-Glutamine + 19 L-Glutamate + 356 ADP + 9 L-Methionine + 13 L-Serine + 18 L-Alanine + 18 L-Aspartate + 16 Glycine + 9 L-Asparagine + 15 L-Arginine + 4 L-Tryptophan + 10 L-Phenylalanine + 22 L-Lysine + 7 L-Tyrosine + 10 L-Threonine + 3 L-Cysteine + 30 L-Leucine + 6 L-Histidine + 20 L-Valine + 13 L-Proline + 16 L-Isoleucine  (cytoplasm)

11252. PAS_chr1-4_0233_Post_translation_PSTA_sec_RAC_complex
   PAS_chr1-4_0233_peptide => PAS_chr1-4_0233_translocate_1  (cytoplasm)

11253. PAS_chr1-4_0233_Post_translation_PSTA_sec_Ssa1_Ydj1_Snl1_complex
   H2O + ATP + PAS_chr1-4_0233_translocate_1 => H+ + Phosphate + ADP + PAS_chr1-4_0233_translocate_2  (cytoplasm)

11254. PAS_chr1-4_0233_Post_translation_PSTA_sec_SEC61SEC63C_complex
   PAS_chr1-4_0233_translocate_2 => PAS_chr1-4_0233_translocate_3  (cytoplasm)

11255. PAS_chr1-4_0234 folding into c (PAS_chr1-4_0234_folding_c)
   PAS_chr1-4_0234_peptide => PAS_chr1-4_0234_folding  (cytoplasm)

11256. PAS_chr1-4_0234 Misfolding (PAS_chr1-4_0234_misfold_c)
   PAS_chr1-4_0234_folding => PAS_chr1-4_0234_misfolding  (cytoplasm)

11257. PAS_chr1-4_0234 Misfolding (PAS_chr1-4_0234_degradation_misfolding_c)
   PAS_chr1-4_0234_misfolding => PAS_chr1-4_0234_subunit  (cytoplasm)

11258. r_PAS_chr1-4_0234_subunit_degradation
   386 H2O + 386 ATP + PAS_chr1-4_0234_subunit => 386 H+ + 386 Phosphate + 11 L-Glutamine + 23 L-Glutamate + 386 ADP + 6 L-Methionine + 19 L-Serine + 19 L-Alanine + 19 L-Aspartate + 22 Glycine + 9 L-Asparagine + 12 L-Arginine + L-Tryptophan + 8 L-Phenylalanine + 23 L-Lysine + 6 L-Tyrosine + 14 L-Threonine + 7 L-Cysteine + 38 L-Leucine + 3 L-Histidine + 24 L-Valine + 15 L-Proline + 19 L-Isoleucine  (cytoplasm)

11259. PAS_chr1-4_0249 folding into c (PAS_chr1-4_0249_folding_c)
   PAS_chr1-4_0249_peptide => PAS_chr1-4_0249_folding  (cytoplasm)

11260. PAS_chr1-4_0249 Misfolding (PAS_chr1-4_0249_misfold_c)
   PAS_chr1-4_0249_folding => PAS_chr1-4_0249_misfolding  (cytoplasm)

11261. PAS_chr1-4_0249 Misfolding (PAS_chr1-4_0249_degradation_misfolding_c)
   PAS_chr1-4_0249_misfolding => PAS_chr1-4_0249_subunit  (cytoplasm)

11262. r_PAS_chr1-4_0249_subunit_degradation
   2879 H2O + 2879 ATP + PAS_chr1-4_0249_subunit => 2879 H+ + 2879 Phosphate + 72 L-Glutamine + 162 L-Glutamate + 2879 ADP + 43 L-Methionine + 167 L-Serine + 159 L-Alanine + 125 L-Aspartate + 136 Glycine + 96 L-Asparagine + 125 L-Arginine + 24 L-Tryptophan + 87 L-Phenylalanine + 131 L-Lysine + 72 L-Tyrosine + 112 L-Threonine + 16 L-Cysteine + 202 L-Leucine + 48 L-Histidine + 164 L-Valine + 110 L-Proline + 165 L-Isoleucine  (cytoplasm)

11263. PAS_chr1-4_0253 folding into c (PAS_chr1-4_0253_folding_c)
   PAS_chr1-4_0253_peptide => PAS_chr1-4_0253_folding  (cytoplasm)

11264. PAS_chr1-4_0253 Misfolding (PAS_chr1-4_0253_misfold_c)
   PAS_chr1-4_0253_folding => PAS_chr1-4_0253_misfolding  (cytoplasm)

11265. PAS_chr1-4_0253 Misfolding (PAS_chr1-4_0253_degradation_misfolding_c)
   PAS_chr1-4_0253_misfolding => PAS_chr1-4_0253_subunit  (cytoplasm)

11266. r_PAS_chr1-4_0253_subunit_degradation
   711 H2O + 711 ATP + PAS_chr1-4_0253_subunit => 711 H+ + 711 Phosphate + 19 L-Glutamine + 34 L-Glutamate + 711 ADP + 7 L-Methionine + 30 L-Serine + 42 L-Alanine + 39 L-Aspartate + 37 Glycine + 20 L-Asparagine + 36 L-Arginine + 4 L-Tryptophan + 20 L-Phenylalanine + 32 L-Lysine + 20 L-Tyrosine + 28 L-Threonine + L-Cysteine + 54 L-Leucine + 15 L-Histidine + 46 L-Valine + 31 L-Proline + 33 L-Isoleucine  (cytoplasm)

11267. PAS_chr1-4_0264 folding into c (PAS_chr1-4_0264_folding_c)
   PAS_chr1-4_0264_peptide => PAS_chr1-4_0264_folding  (cytoplasm)

11268. PAS_chr1-4_0264 Misfolding (PAS_chr1-4_0264_misfold_c)
   PAS_chr1-4_0264_folding => PAS_chr1-4_0264_misfolding  (cytoplasm)

11269. PAS_chr1-4_0264 Misfolding (PAS_chr1-4_0264_degradation_misfolding_c)
   PAS_chr1-4_0264_misfolding => PAS_chr1-4_0264_subunit  (cytoplasm)

11270. r_PAS_chr1-4_0264_subunit_degradation
   734 H2O + 734 ATP + PAS_chr1-4_0264_subunit => 734 H+ + 734 Phosphate + 14 L-Glutamine + 31 L-Glutamate + 734 ADP + 6 L-Methionine + 45 L-Serine + 41 L-Alanine + 36 L-Aspartate + 53 Glycine + 22 L-Asparagine + 19 L-Arginine + 4 L-Tryptophan + 35 L-Phenylalanine + 39 L-Lysine + 18 L-Tyrosine + 36 L-Threonine + 5 L-Cysteine + 49 L-Leucine + 9 L-Histidine + 37 L-Valine + 28 L-Proline + 39 L-Isoleucine  (cytoplasm)

11271. PAS_chr1-4_0274_Post_translation_PSTA_sec_RAC_complex
   PAS_chr1-4_0274_peptide => PAS_chr1-4_0274_translocate_1  (cytoplasm)

11272. PAS_chr1-4_0274_Post_translation_PSTA_sec_Ssa1_Ydj1_Snl1_complex
   H2O + ATP + PAS_chr1-4_0274_translocate_1 => H+ + Phosphate + ADP + PAS_chr1-4_0274_translocate_2  (cytoplasm)

11273. PAS_chr1-4_0274_Post_translation_PSTA_sec_SEC61SEC63C_complex
   PAS_chr1-4_0274_translocate_2 => PAS_chr1-4_0274_translocate_3  (cytoplasm)

11274. PAS_chr1-4_0274_OG_EROG_Pmt2p_Pmt5p_Pmt1p_Pmt6p_Pmt4p_complex ER O-glycosylation (PAS_chr1-4_0274_OG_EROG_sec_Pmt2p_Pmt5p_Pmt1p_Pmt6p_Pmt4p_complex)
   Dolichyl phosphate D-mannose + PAS_chr1-4_0274 => Dolichyl phosphate + PAS_chr1-4_0274_OG_M1  (endoplasmic reticulum)

11275. PAS_chr1-4_0292 folding into c (PAS_chr1-4_0292_folding_c)
   PAS_chr1-4_0292_peptide => PAS_chr1-4_0292_folding  (cytoplasm)

11276. PAS_chr1-4_0292 Misfolding (PAS_chr1-4_0292_misfold_c)
   PAS_chr1-4_0292_folding => PAS_chr1-4_0292_misfolding  (cytoplasm)

11277. PAS_chr1-4_0292 Misfolding (PAS_chr1-4_0292_degradation_misfolding_c)
   PAS_chr1-4_0292_misfolding => PAS_chr1-4_0292_subunit  (cytoplasm)

11278. r_PAS_chr1-4_0292_subunit_degradation
   540 H2O + 540 ATP + PAS_chr1-4_0292_subunit => 540 H+ + 540 Phosphate + 9 L-Glutamine + 25 L-Glutamate + 540 ADP + 6 L-Methionine + 24 L-Serine + 47 L-Alanine + 25 L-Aspartate + 40 Glycine + 21 L-Asparagine + 11 L-Arginine + L-Tryptophan + 21 L-Phenylalanine + 40 L-Lysine + 4 L-Tyrosine + 16 L-Threonine + 43 L-Leucine + 6 L-Histidine + 42 L-Valine + 16 L-Proline + 20 L-Isoleucine  (cytoplasm)

11279. PAS_chr1-4_0293 folding into c (PAS_chr1-4_0293_folding_c)
   PAS_chr1-4_0293_peptide => PAS_chr1-4_0293_folding  (cytoplasm)

11280. PAS_chr1-4_0293 Misfolding (PAS_chr1-4_0293_misfold_c)
   PAS_chr1-4_0293_folding => PAS_chr1-4_0293_misfolding  (cytoplasm)

11281. PAS_chr1-4_0293 Misfolding (PAS_chr1-4_0293_degradation_misfolding_c)
   PAS_chr1-4_0293_misfolding => PAS_chr1-4_0293_subunit  (cytoplasm)

11282. r_PAS_chr1-4_0293_subunit_degradation
   461 H2O + 461 ATP + PAS_chr1-4_0293_subunit => 461 H+ + 461 Phosphate + 15 L-Glutamine + 30 L-Glutamate + 461 ADP + 6 L-Methionine + 29 L-Serine + 13 L-Alanine + 35 L-Aspartate + 19 Glycine + 18 L-Asparagine + 14 L-Arginine + 4 L-Tryptophan + 15 L-Phenylalanine + 25 L-Lysine + 9 L-Tyrosine + 12 L-Threonine + 3 L-Cysteine + 46 L-Leucine + 11 L-Histidine + 21 L-Valine + 13 L-Proline + 18 L-Isoleucine  (cytoplasm)

11283. PAS_chr1-4_0295 folding into c (PAS_chr1-4_0295_folding_c)
   PAS_chr1-4_0295_peptide => PAS_chr1-4_0295_folding  (cytoplasm)

11284. PAS_chr1-4_0295 Misfolding (PAS_chr1-4_0295_misfold_c)
   PAS_chr1-4_0295_folding => PAS_chr1-4_0295_misfolding  (cytoplasm)

11285. PAS_chr1-4_0295 Misfolding (PAS_chr1-4_0295_degradation_misfolding_c)
   PAS_chr1-4_0295_misfolding => PAS_chr1-4_0295_subunit  (cytoplasm)

11286. r_PAS_chr1-4_0295_subunit_degradation
   2442 H2O + 2442 ATP + PAS_chr1-4_0295_subunit => 2442 H+ + 2442 Phosphate + 78 L-Glutamine + 154 L-Glutamate + 2442 ADP + 33 L-Methionine + 149 L-Serine + 168 L-Alanine + 97 L-Aspartate + 145 Glycine + 75 L-Asparagine + 72 L-Arginine + 21 L-Tryptophan + 65 L-Phenylalanine + 132 L-Lysine + 64 L-Tyrosine + 104 L-Threonine + 15 L-Cysteine + 157 L-Leucine + 27 L-Histidine + 131 L-Valine + 81 L-Proline + 112 L-Isoleucine  (cytoplasm)

11287. PAS_chr1-4_0303 folding into c (PAS_chr1-4_0303_folding_c)
   PAS_chr1-4_0303_peptide => PAS_chr1-4_0303_folding  (cytoplasm)

11288. PAS_chr1-4_0303 Misfolding (PAS_chr1-4_0303_misfold_c)
   PAS_chr1-4_0303_folding => PAS_chr1-4_0303_misfolding  (cytoplasm)

11289. PAS_chr1-4_0303 Misfolding (PAS_chr1-4_0303_degradation_misfolding_c)
   PAS_chr1-4_0303_misfolding => PAS_chr1-4_0303_subunit  (cytoplasm)

11290. r_PAS_chr1-4_0303_subunit_degradation
   447 H2O + 447 ATP + PAS_chr1-4_0303_subunit => 447 H+ + 447 Phosphate + 16 L-Glutamine + 30 L-Glutamate + 447 ADP + 10 L-Methionine + 26 L-Serine + 17 L-Alanine + 21 L-Aspartate + 26 Glycine + 10 L-Asparagine + 19 L-Arginine + L-Tryptophan + 9 L-Phenylalanine + 22 L-Lysine + 7 L-Tyrosine + 18 L-Threonine + 8 L-Cysteine + 45 L-Leucine + 7 L-Histidine + 22 L-Valine + 9 L-Proline + 22 L-Isoleucine  (cytoplasm)

11291. PAS_chr1-4_0314 folding into c (PAS_chr1-4_0314_folding_c)
   PAS_chr1-4_0314_peptide => PAS_chr1-4_0314_folding  (cytoplasm)

11292. PAS_chr1-4_0314 Misfolding (PAS_chr1-4_0314_misfold_c)
   PAS_chr1-4_0314_folding => PAS_chr1-4_0314_misfolding  (cytoplasm)

11293. PAS_chr1-4_0314 Misfolding (PAS_chr1-4_0314_degradation_misfolding_c)
   PAS_chr1-4_0314_misfolding => PAS_chr1-4_0314_subunit  (cytoplasm)

11294. r_PAS_chr1-4_0314_subunit_degradation
   460 H2O + 460 ATP + PAS_chr1-4_0314_subunit => 460 H+ + 460 Phosphate + 16 L-Glutamine + 28 L-Glutamate + 460 ADP + 9 L-Methionine + 14 L-Serine + 25 L-Alanine + 28 L-Aspartate + 19 Glycine + 13 L-Asparagine + 11 L-Arginine + 5 L-Tryptophan + 21 L-Phenylalanine + 35 L-Lysine + 20 L-Tyrosine + 12 L-Threonine + 5 L-Cysteine + 34 L-Leucine + 5 L-Histidine + 20 L-Valine + 10 L-Proline + 25 L-Isoleucine  (cytoplasm)

11295. PAS_chr1-4_0325_Post_translation_PSTA_sec_RAC_complex
   PAS_chr1-4_0325_peptide => PAS_chr1-4_0325_translocate_1  (cytoplasm)

11296. PAS_chr1-4_0325_Post_translation_PSTA_sec_Ssa1_Ydj1_Snl1_complex
   H2O + ATP + PAS_chr1-4_0325_translocate_1 => H+ + Phosphate + ADP + PAS_chr1-4_0325_translocate_2  (cytoplasm)

11297. PAS_chr1-4_0325_Post_translation_PSTA_sec_SEC61SEC63C_complex
   PAS_chr1-4_0325_translocate_2 => PAS_chr1-4_0325_translocate_3  (cytoplasm)

11298. PAS_chr1-4_0329 folding into c (PAS_chr1-4_0329_folding_c)
   PAS_chr1-4_0329_peptide => PAS_chr1-4_0329_folding  (cytoplasm)

11299. PAS_chr1-4_0329 Misfolding (PAS_chr1-4_0329_misfold_c)
   PAS_chr1-4_0329_folding => PAS_chr1-4_0329_misfolding  (cytoplasm)

11300. PAS_chr1-4_0329 Misfolding (PAS_chr1-4_0329_degradation_misfolding_c)
   PAS_chr1-4_0329_misfolding => PAS_chr1-4_0329_subunit  (cytoplasm)

11301. r_PAS_chr1-4_0329_subunit_degradation
   184 H2O + 184 ATP + PAS_chr1-4_0329_subunit => 184 H+ + 184 Phosphate + 4 L-Glutamine + 5 L-Glutamate + 184 ADP + 2 L-Methionine + 6 L-Serine + 6 L-Alanine + 12 L-Aspartate + 8 Glycine + 6 L-Asparagine + 5 L-Arginine + 2 L-Tryptophan + 9 L-Phenylalanine + 11 L-Lysine + 6 L-Tyrosine + 12 L-Threonine + 2 L-Cysteine + 9 L-Leucine + 5 L-Histidine + 9 L-Valine + 11 L-Proline + 13 L-Isoleucine  (cytoplasm)

11302. PAS_chr1-4_0338 folding into c (PAS_chr1-4_0338_folding_c)
   PAS_chr1-4_0338_peptide => PAS_chr1-4_0338_folding  (cytoplasm)

11303. PAS_chr1-4_0338 Misfolding (PAS_chr1-4_0338_misfold_c)
   PAS_chr1-4_0338_folding => PAS_chr1-4_0338_misfolding  (cytoplasm)

11304. PAS_chr1-4_0338 Misfolding (PAS_chr1-4_0338_degradation_misfolding_c)
   PAS_chr1-4_0338_misfolding => PAS_chr1-4_0338_subunit  (cytoplasm)

11305. r_PAS_chr1-4_0338_subunit_degradation
   713 H2O + 713 ATP + PAS_chr1-4_0338_subunit => 713 H+ + 713 Phosphate + 30 L-Glutamine + 38 L-Glutamate + 713 ADP + 11 L-Methionine + 36 L-Serine + 57 L-Alanine + 39 L-Aspartate + 35 Glycine + 13 L-Asparagine + 20 L-Arginine + 11 L-Tryptophan + 20 L-Phenylalanine + 47 L-Lysine + 22 L-Tyrosine + 32 L-Threonine + 3 L-Cysteine + 43 L-Leucine + 14 L-Histidine + 26 L-Valine + 21 L-Proline + 32 L-Isoleucine  (cytoplasm)

11306. PAS_chr1-4_0367_Post_translation_PSTA_sec_RAC_complex
   PAS_chr1-4_0367_peptide => PAS_chr1-4_0367_translocate_1  (cytoplasm)

11307. PAS_chr1-4_0367_Post_translation_PSTA_sec_Ssa1_Ydj1_Snl1_complex
   H2O + ATP + PAS_chr1-4_0367_translocate_1 => H+ + Phosphate + ADP + PAS_chr1-4_0367_translocate_2  (cytoplasm)

11308. PAS_chr1-4_0367_Post_translation_PSTA_sec_SEC61SEC63C_complex
   PAS_chr1-4_0367_translocate_2 => PAS_chr1-4_0367_translocate_3  (cytoplasm)

11309. PAS_chr1-4_0380 folding into c (PAS_chr1-4_0380_folding_c)
   PAS_chr1-4_0380_peptide => PAS_chr1-4_0380_folding  (cytoplasm)

11310. PAS_chr1-4_0380 Misfolding (PAS_chr1-4_0380_misfold_c)
   PAS_chr1-4_0380_folding => PAS_chr1-4_0380_misfolding  (cytoplasm)

11311. PAS_chr1-4_0380 Misfolding (PAS_chr1-4_0380_degradation_misfolding_c)
   PAS_chr1-4_0380_misfolding => PAS_chr1-4_0380_subunit  (cytoplasm)

11312. r_PAS_chr1-4_0380_subunit_degradation
   1319 H2O + 1319 ATP + PAS_chr1-4_0380_subunit => 1319 H+ + 1319 Phosphate + 60 L-Glutamine + 63 L-Glutamate + 1319 ADP + 25 L-Methionine + 107 L-Serine + 59 L-Alanine + 53 L-Aspartate + 42 Glycine + 69 L-Asparagine + 47 L-Arginine + 5 L-Tryptophan + 41 L-Phenylalanine + 64 L-Lysine + 32 L-Tyrosine + 47 L-Threonine + 11 L-Cysteine + 115 L-Leucine + 29 L-Histidine + 56 L-Valine + 34 L-Proline + 57 L-Isoleucine  (cytoplasm)

11313. PAS_chr1-4_0381_Post_translation_PSTA_sec_RAC_complex
   PAS_chr1-4_0381_peptide => PAS_chr1-4_0381_translocate_1  (cytoplasm)

11314. PAS_chr1-4_0381_Post_translation_PSTA_sec_Ssa1_Ydj1_Snl1_complex
   H2O + ATP + PAS_chr1-4_0381_translocate_1 => H+ + Phosphate + ADP + PAS_chr1-4_0381_translocate_2  (cytoplasm)

11315. PAS_chr1-4_0381_Post_translation_PSTA_sec_SEC61SEC63C_complex
   PAS_chr1-4_0381_translocate_2 => PAS_chr1-4_0381_translocate_3  (cytoplasm)

11316. PAS_chr1-4_0381_OG_EROG_Pmt2p_Pmt5p_Pmt1p_Pmt6p_Pmt4p_complex ER O-glycosylation (PAS_chr1-4_0381_OG_EROG_sec_Pmt2p_Pmt5p_Pmt1p_Pmt6p_Pmt4p_complex)
   Dolichyl phosphate D-mannose + PAS_chr1-4_0381 => Dolichyl phosphate + PAS_chr1-4_0381_OG_M1  (endoplasmic reticulum)

11317. PAS_chr1-4_0390 folding into c (PAS_chr1-4_0390_folding_c)
   PAS_chr1-4_0390_peptide => PAS_chr1-4_0390_folding  (cytoplasm)

11318. PAS_chr1-4_0390 Misfolding (PAS_chr1-4_0390_misfold_c)
   PAS_chr1-4_0390_folding => PAS_chr1-4_0390_misfolding  (cytoplasm)

11319. PAS_chr1-4_0390 Misfolding (PAS_chr1-4_0390_degradation_misfolding_c)
   PAS_chr1-4_0390_misfolding => PAS_chr1-4_0390_subunit  (cytoplasm)

11320. r_PAS_chr1-4_0390_subunit_degradation
   743 H2O + 743 ATP + PAS_chr1-4_0390_subunit => 743 H+ + 743 Phosphate + 19 L-Glutamine + 44 L-Glutamate + 743 ADP + 10 L-Methionine + 47 L-Serine + 22 L-Alanine + 32 L-Aspartate + 30 Glycine + 29 L-Asparagine + 27 L-Arginine + 9 L-Tryptophan + 18 L-Phenylalanine + 47 L-Lysine + 29 L-Tyrosine + 42 L-Threonine + 6 L-Cysteine + 56 L-Leucine + 16 L-Histidine + 36 L-Valine + 19 L-Proline + 35 L-Isoleucine  (cytoplasm)

11321. PAS_chr1-4_0392 folding into c (PAS_chr1-4_0392_folding_c)
   PAS_chr1-4_0392_peptide => PAS_chr1-4_0392_folding  (cytoplasm)

11322. PAS_chr1-4_0392 Misfolding (PAS_chr1-4_0392_misfold_c)
   PAS_chr1-4_0392_folding => PAS_chr1-4_0392_misfolding  (cytoplasm)

11323. PAS_chr1-4_0392 Misfolding (PAS_chr1-4_0392_degradation_misfolding_c)
   PAS_chr1-4_0392_misfolding => PAS_chr1-4_0392_subunit  (cytoplasm)

11324. r_PAS_chr1-4_0392_subunit_degradation
   292 H2O + 292 ATP + PAS_chr1-4_0392_subunit => 292 H+ + 292 Phosphate + 15 L-Glutamine + 15 L-Glutamate + 292 ADP + 4 L-Methionine + 19 L-Serine + 13 L-Alanine + 11 L-Aspartate + 17 Glycine + 3 L-Asparagine + 10 L-Arginine + 3 L-Tryptophan + 11 L-Phenylalanine + 10 L-Lysine + L-Tyrosine + 13 L-Threonine + 3 L-Cysteine + 27 L-Leucine + 4 L-Histidine + 16 L-Valine + 11 L-Proline + 20 L-Isoleucine  (cytoplasm)

11325. PAS_chr1-4_0393 folding into c (PAS_chr1-4_0393_folding_c)
   PAS_chr1-4_0393_peptide => PAS_chr1-4_0393_folding  (cytoplasm)

11326. PAS_chr1-4_0393 Misfolding (PAS_chr1-4_0393_misfold_c)
   PAS_chr1-4_0393_folding => PAS_chr1-4_0393_misfolding  (cytoplasm)

11327. PAS_chr1-4_0393 Misfolding (PAS_chr1-4_0393_degradation_misfolding_c)
   PAS_chr1-4_0393_misfolding => PAS_chr1-4_0393_subunit  (cytoplasm)

11328. r_PAS_chr1-4_0393_subunit_degradation
   384 H2O + 384 ATP + PAS_chr1-4_0393_subunit => 384 H+ + 384 Phosphate + 7 L-Glutamine + 25 L-Glutamate + 384 ADP + 11 L-Methionine + 15 L-Serine + 33 L-Alanine + 17 L-Aspartate + 25 Glycine + 7 L-Asparagine + 11 L-Arginine + L-Tryptophan + 12 L-Phenylalanine + 24 L-Lysine + 5 L-Tyrosine + 11 L-Threonine + 7 L-Cysteine + 24 L-Leucine + 5 L-Histidine + 27 L-Valine + 10 L-Proline + 20 L-Isoleucine  (cytoplasm)

11329. PAS_chr1-4_0394_Post_translation_PSTA_sec_RAC_complex
   PAS_chr1-4_0394_peptide => PAS_chr1-4_0394_translocate_1  (cytoplasm)

11330. PAS_chr1-4_0394_Post_translation_PSTA_sec_Ssa1_Ydj1_Snl1_complex
   H2O + ATP + PAS_chr1-4_0394_translocate_1 => H+ + Phosphate + ADP + PAS_chr1-4_0394_translocate_2  (cytoplasm)

11331. PAS_chr1-4_0394_Post_translation_PSTA_sec_SEC61SEC63C_complex
   PAS_chr1-4_0394_translocate_2 => PAS_chr1-4_0394_translocate_3  (cytoplasm)

11332. PAS_chr1-4_0394_OG_EROG_Pmt2p_Pmt5p_Pmt1p_Pmt6p_Pmt4p_complex ER O-glycosylation (PAS_chr1-4_0394_OG_EROG_sec_Pmt2p_Pmt5p_Pmt1p_Pmt6p_Pmt4p_complex)
   2 Dolichyl phosphate D-mannose + PAS_chr1-4_0394 => 2 Dolichyl phosphate + PAS_chr1-4_0394_OG_M1  (endoplasmic reticulum)

11333. PAS_chr1-4_0417_Post_translation_PSTA_sec_RAC_complex
   PAS_chr1-4_0417_peptide => PAS_chr1-4_0417_translocate_1  (cytoplasm)

11334. PAS_chr1-4_0417_Post_translation_PSTA_sec_Ssa1_Ydj1_Snl1_complex
   H2O + ATP + PAS_chr1-4_0417_translocate_1 => H+ + Phosphate + ADP + PAS_chr1-4_0417_translocate_2  (cytoplasm)

11335. PAS_chr1-4_0417_Post_translation_PSTA_sec_SEC61SEC63C_complex
   PAS_chr1-4_0417_translocate_2 => PAS_chr1-4_0417_translocate_3  (cytoplasm)

11336. PAS_chr1-4_0426_Post_translation_PSTA_sec_RAC_complex
   PAS_chr1-4_0426_peptide => PAS_chr1-4_0426_translocate_1  (cytoplasm)

11337. PAS_chr1-4_0426_Post_translation_PSTA_sec_Ssa1_Ydj1_Snl1_complex
   H2O + ATP + PAS_chr1-4_0426_translocate_1 => H+ + Phosphate + ADP + PAS_chr1-4_0426_translocate_2  (cytoplasm)

11338. PAS_chr1-4_0426_Post_translation_PSTA_sec_SEC61SEC63C_complex
   PAS_chr1-4_0426_translocate_2 => PAS_chr1-4_0426_translocate_3  (cytoplasm)

11339. PAS_chr1-4_0429 folding into c (PAS_chr1-4_0429_folding_c)
   PAS_chr1-4_0429_peptide => PAS_chr1-4_0429_folding  (cytoplasm)

11340. PAS_chr1-4_0429 Misfolding (PAS_chr1-4_0429_misfold_c)
   PAS_chr1-4_0429_folding => PAS_chr1-4_0429_misfolding  (cytoplasm)

11341. PAS_chr1-4_0429 Misfolding (PAS_chr1-4_0429_degradation_misfolding_c)
   PAS_chr1-4_0429_misfolding => PAS_chr1-4_0429_subunit  (cytoplasm)

11342. r_PAS_chr1-4_0429_subunit_degradation
   366 H2O + 366 ATP + PAS_chr1-4_0429_subunit => 366 H+ + 366 Phosphate + 11 L-Glutamine + 24 L-Glutamate + 366 ADP + 8 L-Methionine + 18 L-Serine + 15 L-Alanine + 20 L-Aspartate + 11 Glycine + 18 L-Asparagine + 7 L-Arginine + 6 L-Tryptophan + 13 L-Phenylalanine + 25 L-Lysine + 7 L-Tyrosine + 18 L-Threonine + 6 L-Cysteine + 29 L-Leucine + 8 L-Histidine + 12 L-Valine + 11 L-Proline + 16 L-Isoleucine  (cytoplasm)

11343. PAS_chr1-4_0441_Post_translation_PSTA_sec_RAC_complex
   PAS_chr1-4_0441_peptide => PAS_chr1-4_0441_translocate_1  (cytoplasm)

11344. PAS_chr1-4_0441_Post_translation_PSTA_sec_Ssa1_Ydj1_Snl1_complex
   H2O + ATP + PAS_chr1-4_0441_translocate_1 => H+ + Phosphate + ADP + PAS_chr1-4_0441_translocate_2  (cytoplasm)

11345. PAS_chr1-4_0441_Post_translation_PSTA_sec_SEC61SEC63C_complex
   PAS_chr1-4_0441_translocate_2 => PAS_chr1-4_0441_translocate_3  (cytoplasm)

11346. PAS_chr1-4_0447 folding into c (PAS_chr1-4_0447_folding_c)
   PAS_chr1-4_0447_peptide => PAS_chr1-4_0447_folding  (cytoplasm)

11347. PAS_chr1-4_0447 Misfolding (PAS_chr1-4_0447_misfold_c)
   PAS_chr1-4_0447_folding => PAS_chr1-4_0447_misfolding  (cytoplasm)

11348. PAS_chr1-4_0447 Misfolding (PAS_chr1-4_0447_degradation_misfolding_c)
   PAS_chr1-4_0447_misfolding => PAS_chr1-4_0447_subunit  (cytoplasm)

11349. r_PAS_chr1-4_0447_subunit_degradation
   616 H2O + 616 ATP + PAS_chr1-4_0447_subunit => 616 H+ + 616 Phosphate + 19 L-Glutamine + 28 L-Glutamate + 616 ADP + 10 L-Methionine + 55 L-Serine + 25 L-Alanine + 18 L-Aspartate + 31 Glycine + 23 L-Asparagine + 20 L-Arginine + 5 L-Tryptophan + 20 L-Phenylalanine + 22 L-Lysine + 14 L-Tyrosine + 25 L-Threonine + 11 L-Cysteine + 48 L-Leucine + 10 L-Histidine + 37 L-Valine + 19 L-Proline + 35 L-Isoleucine  (cytoplasm)

11350. PAS_chr1-4_0448_Post_translation_PSTA_sec_RAC_complex
   PAS_chr1-4_0448_peptide => PAS_chr1-4_0448_translocate_1  (cytoplasm)

11351. PAS_chr1-4_0448_Post_translation_PSTA_sec_Ssa1_Ydj1_Snl1_complex
   H2O + ATP + PAS_chr1-4_0448_translocate_1 => H+ + Phosphate + ADP + PAS_chr1-4_0448_translocate_2  (cytoplasm)

11352. PAS_chr1-4_0448_Post_translation_PSTA_sec_SEC61SEC63C_complex
   PAS_chr1-4_0448_translocate_2 => PAS_chr1-4_0448_translocate_3  (cytoplasm)

11353. PAS_chr1-4_0450 folding into c (PAS_chr1-4_0450_folding_c)
   PAS_chr1-4_0450_peptide => PAS_chr1-4_0450_folding  (cytoplasm)

11354. PAS_chr1-4_0450 Misfolding (PAS_chr1-4_0450_misfold_c)
   PAS_chr1-4_0450_folding => PAS_chr1-4_0450_misfolding  (cytoplasm)

11355. PAS_chr1-4_0450 Misfolding (PAS_chr1-4_0450_degradation_misfolding_c)
   PAS_chr1-4_0450_misfolding => PAS_chr1-4_0450_subunit  (cytoplasm)

11356. r_PAS_chr1-4_0450_subunit_degradation
   395 H2O + 395 ATP + PAS_chr1-4_0450_subunit => 395 H+ + 395 Phosphate + 9 L-Glutamine + 27 L-Glutamate + 395 ADP + 4 L-Methionine + 19 L-Serine + 26 L-Alanine + 19 L-Aspartate + 17 Glycine + 16 L-Asparagine + 7 L-Arginine + 5 L-Tryptophan + 11 L-Phenylalanine + 31 L-Lysine + 11 L-Tyrosine + 14 L-Threonine + L-Cysteine + 28 L-Leucine + 4 L-Histidine + 22 L-Valine + 9 L-Proline + 25 L-Isoleucine  (cytoplasm)

11357. PAS_chr1-4_0463 folding into c (PAS_chr1-4_0463_folding_c)
   PAS_chr1-4_0463_peptide => PAS_chr1-4_0463_folding  (cytoplasm)

11358. PAS_chr1-4_0463 Misfolding (PAS_chr1-4_0463_misfold_c)
   PAS_chr1-4_0463_folding => PAS_chr1-4_0463_misfolding  (cytoplasm)

11359. PAS_chr1-4_0463 Misfolding (PAS_chr1-4_0463_degradation_misfolding_c)
   PAS_chr1-4_0463_misfolding => PAS_chr1-4_0463_subunit  (cytoplasm)

11360. r_PAS_chr1-4_0463_subunit_degradation
   598 H2O + 598 ATP + PAS_chr1-4_0463_subunit => 598 H+ + 598 Phosphate + 24 L-Glutamine + 50 L-Glutamate + 598 ADP + 6 L-Methionine + 24 L-Serine + 28 L-Alanine + 24 L-Aspartate + 27 Glycine + 23 L-Asparagine + 21 L-Arginine + 6 L-Tryptophan + 20 L-Phenylalanine + 45 L-Lysine + 18 L-Tyrosine + 14 L-Threonine + 9 L-Cysteine + 39 L-Leucine + 8 L-Histidine + 30 L-Valine + 19 L-Proline + 26 L-Isoleucine  (cytoplasm)

11361. PAS_chr1-4_0470_Post_translation_PSTA_sec_RAC_complex
   PAS_chr1-4_0470_peptide => PAS_chr1-4_0470_translocate_1  (cytoplasm)

11362. PAS_chr1-4_0470_Post_translation_PSTA_sec_Ssa1_Ydj1_Snl1_complex
   H2O + ATP + PAS_chr1-4_0470_translocate_1 => H+ + Phosphate + ADP + PAS_chr1-4_0470_translocate_2  (cytoplasm)

11363. PAS_chr1-4_0470_Post_translation_PSTA_sec_SEC61SEC63C_complex
   PAS_chr1-4_0470_translocate_2 => PAS_chr1-4_0470_translocate_3  (cytoplasm)

11364. PAS_chr1-4_0475_Post_translation_PSTA_sec_RAC_complex
   PAS_chr1-4_0475_peptide => PAS_chr1-4_0475_translocate_1  (cytoplasm)

11365. PAS_chr1-4_0475_Post_translation_PSTA_sec_Ssa1_Ydj1_Snl1_complex
   H2O + ATP + PAS_chr1-4_0475_translocate_1 => H+ + Phosphate + ADP + PAS_chr1-4_0475_translocate_2  (cytoplasm)

11366. PAS_chr1-4_0475_Post_translation_PSTA_sec_SEC61SEC63C_complex
   PAS_chr1-4_0475_translocate_2 => PAS_chr1-4_0475_translocate_3  (cytoplasm)

11367. PAS_chr1-4_0479_Post_translation_PSTA_sec_RAC_complex
   PAS_chr1-4_0479_peptide => PAS_chr1-4_0479_translocate_1  (cytoplasm)

11368. PAS_chr1-4_0479_Post_translation_PSTA_sec_Ssa1_Ydj1_Snl1_complex
   H2O + ATP + PAS_chr1-4_0479_translocate_1 => H+ + Phosphate + ADP + PAS_chr1-4_0479_translocate_2  (cytoplasm)

11369. PAS_chr1-4_0479_Post_translation_PSTA_sec_SEC61SEC63C_complex
   PAS_chr1-4_0479_translocate_2 => PAS_chr1-4_0479_translocate_3  (cytoplasm)

11370. PAS_chr1-4_0489 folding into c (PAS_chr1-4_0489_folding_c)
   PAS_chr1-4_0489_peptide => PAS_chr1-4_0489_folding  (cytoplasm)

11371. PAS_chr1-4_0489 Misfolding (PAS_chr1-4_0489_misfold_c)
   PAS_chr1-4_0489_folding => PAS_chr1-4_0489_misfolding  (cytoplasm)

11372. PAS_chr1-4_0489 Misfolding (PAS_chr1-4_0489_degradation_misfolding_c)
   PAS_chr1-4_0489_misfolding => PAS_chr1-4_0489_subunit  (cytoplasm)

11373. r_PAS_chr1-4_0489_subunit_degradation
   512 H2O + 512 ATP + PAS_chr1-4_0489_subunit => 512 H+ + 512 Phosphate + 13 L-Glutamine + 25 L-Glutamate + 512 ADP + 5 L-Methionine + 38 L-Serine + 37 L-Alanine + 18 L-Aspartate + 31 Glycine + 17 L-Asparagine + 14 L-Arginine + 2 L-Tryptophan + 16 L-Phenylalanine + 20 L-Lysine + 14 L-Tyrosine + 25 L-Threonine + L-Cysteine + 37 L-Leucine + 14 L-Histidine + 29 L-Valine + 15 L-Proline + 24 L-Isoleucine  (cytoplasm)

11374. PAS_chr1-4_0496 folding into c (PAS_chr1-4_0496_folding_c)
   PAS_chr1-4_0496_peptide => PAS_chr1-4_0496_folding  (cytoplasm)

11375. PAS_chr1-4_0496 Misfolding (PAS_chr1-4_0496_misfold_c)
   PAS_chr1-4_0496_folding => PAS_chr1-4_0496_misfolding  (cytoplasm)

11376. PAS_chr1-4_0496 Misfolding (PAS_chr1-4_0496_degradation_misfolding_c)
   PAS_chr1-4_0496_misfolding => PAS_chr1-4_0496_subunit  (cytoplasm)

11377. r_PAS_chr1-4_0496_subunit_degradation
   642 H2O + 642 ATP + PAS_chr1-4_0496_subunit => 642 H+ + 642 Phosphate + 26 L-Glutamine + 42 L-Glutamate + 642 ADP + 6 L-Methionine + 41 L-Serine + 26 L-Alanine + 23 L-Aspartate + 31 Glycine + 32 L-Asparagine + 20 L-Arginine + 6 L-Tryptophan + 25 L-Phenylalanine + 33 L-Lysine + 17 L-Tyrosine + 22 L-Threonine + 4 L-Cysteine + 55 L-Leucine + 6 L-Histidine + 33 L-Valine + 21 L-Proline + 26 L-Isoleucine  (cytoplasm)

11378. PAS_chr1-4_0519 folding into c (PAS_chr1-4_0519_folding_c)
   PAS_chr1-4_0519_peptide => PAS_chr1-4_0519_folding  (cytoplasm)

11379. PAS_chr1-4_0519 Misfolding (PAS_chr1-4_0519_misfold_c)
   PAS_chr1-4_0519_folding => PAS_chr1-4_0519_misfolding  (cytoplasm)

11380. PAS_chr1-4_0519 Misfolding (PAS_chr1-4_0519_degradation_misfolding_c)
   PAS_chr1-4_0519_misfolding => PAS_chr1-4_0519_subunit  (cytoplasm)

11381. r_PAS_chr1-4_0519_subunit_degradation
   661 H2O + 661 ATP + PAS_chr1-4_0519_subunit => 661 H+ + 661 Phosphate + 25 L-Glutamine + 65 L-Glutamate + 661 ADP + 9 L-Methionine + 44 L-Serine + 35 L-Alanine + 39 L-Aspartate + 10 Glycine + 39 L-Asparagine + 26 L-Arginine + 5 L-Tryptophan + 18 L-Phenylalanine + 46 L-Lysine + 19 L-Tyrosine + 23 L-Threonine + 5 L-Cysteine + 37 L-Leucine + 12 L-Histidine + 15 L-Valine + 21 L-Proline + 17 L-Isoleucine  (cytoplasm)

11382. PAS_chr1-4_0524 folding into c (PAS_chr1-4_0524_folding_c)
   PAS_chr1-4_0524_peptide => PAS_chr1-4_0524_folding  (cytoplasm)

11383. PAS_chr1-4_0524 Misfolding (PAS_chr1-4_0524_misfold_c)
   PAS_chr1-4_0524_folding => PAS_chr1-4_0524_misfolding  (cytoplasm)

11384. PAS_chr1-4_0524 Misfolding (PAS_chr1-4_0524_degradation_misfolding_c)
   PAS_chr1-4_0524_misfolding => PAS_chr1-4_0524_subunit  (cytoplasm)

11385. r_PAS_chr1-4_0524_subunit_degradation
   618 H2O + 618 ATP + PAS_chr1-4_0524_subunit => 618 H+ + 618 Phosphate + 18 L-Glutamine + 33 L-Glutamate + 618 ADP + 7 L-Methionine + 36 L-Serine + 26 L-Alanine + 28 L-Aspartate + 31 Glycine + 25 L-Asparagine + 12 L-Arginine + 6 L-Tryptophan + 23 L-Phenylalanine + 32 L-Lysine + 16 L-Tyrosine + 35 L-Threonine + 9 L-Cysteine + 47 L-Leucine + 17 L-Histidine + 29 L-Valine + 16 L-Proline + 31 L-Isoleucine  (cytoplasm)

11386. PAS_chr1-4_0534 folding into c (PAS_chr1-4_0534_folding_c)
   PAS_chr1-4_0534_peptide => PAS_chr1-4_0534_folding  (cytoplasm)

11387. PAS_chr1-4_0534 Misfolding (PAS_chr1-4_0534_misfold_c)
   PAS_chr1-4_0534_folding => PAS_chr1-4_0534_misfolding  (cytoplasm)

11388. PAS_chr1-4_0534 Misfolding (PAS_chr1-4_0534_degradation_misfolding_c)
   PAS_chr1-4_0534_misfolding => PAS_chr1-4_0534_subunit  (cytoplasm)

11389. r_PAS_chr1-4_0534_subunit_degradation
   1144 H2O + 1144 ATP + PAS_chr1-4_0534_subunit => 1144 H+ + 1144 Phosphate + 24 L-Glutamine + 57 L-Glutamate + 1144 ADP + 26 L-Methionine + 59 L-Serine + 48 L-Alanine + 61 L-Aspartate + 58 Glycine + 38 L-Asparagine + 32 L-Arginine + 20 L-Tryptophan + 34 L-Phenylalanine + 76 L-Lysine + 26 L-Tyrosine + 49 L-Threonine + 11 L-Cysteine + 76 L-Leucine + 19 L-Histidine + 63 L-Valine + 49 L-Proline + 55 L-Isoleucine  (cytoplasm)

11390. PAS_chr1-4_0545 folding into c (PAS_chr1-4_0545_folding_c)
   PAS_chr1-4_0545_peptide => PAS_chr1-4_0545_folding  (cytoplasm)

11391. PAS_chr1-4_0545 Misfolding (PAS_chr1-4_0545_misfold_c)
   PAS_chr1-4_0545_folding => PAS_chr1-4_0545_misfolding  (cytoplasm)

11392. PAS_chr1-4_0545 Misfolding (PAS_chr1-4_0545_degradation_misfolding_c)
   PAS_chr1-4_0545_misfolding => PAS_chr1-4_0545_subunit  (cytoplasm)

11393. r_PAS_chr1-4_0545_subunit_degradation
   534 H2O + 534 ATP + PAS_chr1-4_0545_subunit => 534 H+ + 534 Phosphate + 18 L-Glutamine + 14 L-Glutamate + 534 ADP + 5 L-Methionine + 31 L-Serine + 31 L-Alanine + 33 L-Aspartate + 24 Glycine + 26 L-Asparagine + 19 L-Arginine + 3 L-Tryptophan + 15 L-Phenylalanine + 23 L-Lysine + 16 L-Tyrosine + 27 L-Threonine + 6 L-Cysteine + 35 L-Leucine + 4 L-Histidine + 29 L-Valine + 16 L-Proline + 37 L-Isoleucine  (cytoplasm)

11394. PAS_chr1-4_0551 folding into c (PAS_chr1-4_0551_folding_c)
   PAS_chr1-4_0551_peptide => PAS_chr1-4_0551_folding  (cytoplasm)

11395. PAS_chr1-4_0551 Misfolding (PAS_chr1-4_0551_misfold_c)
   PAS_chr1-4_0551_folding => PAS_chr1-4_0551_misfolding  (cytoplasm)

11396. PAS_chr1-4_0551 Misfolding (PAS_chr1-4_0551_degradation_misfolding_c)
   PAS_chr1-4_0551_misfolding => PAS_chr1-4_0551_subunit  (cytoplasm)

11397. r_PAS_chr1-4_0551_subunit_degradation
   1752 H2O + 1752 ATP + PAS_chr1-4_0551_subunit => 1752 H+ + 1752 Phosphate + 53 L-Glutamine + 86 L-Glutamate + 1752 ADP + 29 L-Methionine + 126 L-Serine + 98 L-Alanine + 85 L-Aspartate + 111 Glycine + 67 L-Asparagine + 61 L-Arginine + 16 L-Tryptophan + 55 L-Phenylalanine + 62 L-Lysine + 33 L-Tyrosine + 62 L-Threonine + 15 L-Cysteine + 132 L-Leucine + 21 L-Histidine + 92 L-Valine + 63 L-Proline + 82 L-Isoleucine  (cytoplasm)

11398. PAS_chr1-4_0561 folding into c (PAS_chr1-4_0561_folding_c)
   PAS_chr1-4_0561_peptide => PAS_chr1-4_0561_folding  (cytoplasm)

11399. PAS_chr1-4_0561 Misfolding (PAS_chr1-4_0561_misfold_c)
   PAS_chr1-4_0561_folding => PAS_chr1-4_0561_misfolding  (cytoplasm)

11400. PAS_chr1-4_0561 Misfolding (PAS_chr1-4_0561_degradation_misfolding_c)
   PAS_chr1-4_0561_misfolding => PAS_chr1-4_0561_subunit  (cytoplasm)

11401. r_PAS_chr1-4_0561_subunit_degradation
   644 H2O + 644 ATP + PAS_chr1-4_0561_subunit => 644 H+ + 644 Phosphate + 22 L-Glutamine + 39 L-Glutamate + 644 ADP + 10 L-Methionine + 24 L-Serine + 36 L-Alanine + 28 L-Aspartate + 38 Glycine + 18 L-Asparagine + 20 L-Arginine + 3 L-Tryptophan + 21 L-Phenylalanine + 36 L-Lysine + 19 L-Tyrosine + 26 L-Threonine + 6 L-Cysteine + 53 L-Leucine + 9 L-Histidine + 28 L-Valine + 27 L-Proline + 34 L-Isoleucine  (cytoplasm)

11402. PAS_chr1-4_0566 folding into c (PAS_chr1-4_0566_folding_c)
   PAS_chr1-4_0566_peptide => PAS_chr1-4_0566_folding  (cytoplasm)

11403. PAS_chr1-4_0566 Misfolding (PAS_chr1-4_0566_misfold_c)
   PAS_chr1-4_0566_folding => PAS_chr1-4_0566_misfolding  (cytoplasm)

11404. PAS_chr1-4_0566 Misfolding (PAS_chr1-4_0566_degradation_misfolding_c)
   PAS_chr1-4_0566_misfolding => PAS_chr1-4_0566_subunit  (cytoplasm)

11405. r_PAS_chr1-4_0566_subunit_degradation
   495 H2O + 495 ATP + PAS_chr1-4_0566_subunit => 495 H+ + 495 Phosphate + 14 L-Glutamine + 21 L-Glutamate + 495 ADP + 10 L-Methionine + 33 L-Serine + 15 L-Alanine + 17 L-Aspartate + 21 Glycine + 24 L-Asparagine + 8 L-Arginine + 3 L-Tryptophan + 22 L-Phenylalanine + 22 L-Lysine + 17 L-Tyrosine + 20 L-Threonine + 7 L-Cysteine + 42 L-Leucine + 18 L-Histidine + 21 L-Valine + 18 L-Proline + 29 L-Isoleucine  (cytoplasm)

11406. PAS_chr1-4_0579 folding into c (PAS_chr1-4_0579_folding_c)
   PAS_chr1-4_0579_peptide => PAS_chr1-4_0579_folding  (cytoplasm)

11407. PAS_chr1-4_0579 Misfolding (PAS_chr1-4_0579_misfold_c)
   PAS_chr1-4_0579_folding => PAS_chr1-4_0579_misfolding  (cytoplasm)

11408. PAS_chr1-4_0579 Misfolding (PAS_chr1-4_0579_degradation_misfolding_c)
   PAS_chr1-4_0579_misfolding => PAS_chr1-4_0579_subunit  (cytoplasm)

11409. r_PAS_chr1-4_0579_subunit_degradation
   570 H2O + 570 ATP + PAS_chr1-4_0579_subunit => 570 H+ + 570 Phosphate + 11 L-Glutamine + 27 L-Glutamate + 570 ADP + 8 L-Methionine + 30 L-Serine + 20 L-Alanine + 33 L-Aspartate + 38 Glycine + 18 L-Asparagine + 25 L-Arginine + 6 L-Tryptophan + 18 L-Phenylalanine + 20 L-Lysine + 19 L-Tyrosine + 33 L-Threonine + 5 L-Cysteine + 46 L-Leucine + 10 L-Histidine + 29 L-Valine + 20 L-Proline + 24 L-Isoleucine  (cytoplasm)

11410. PAS_chr1-4_0598 folding into c (PAS_chr1-4_0598_folding_c)
   PAS_chr1-4_0598_peptide => PAS_chr1-4_0598_folding  (cytoplasm)

11411. PAS_chr1-4_0598 Misfolding (PAS_chr1-4_0598_misfold_c)
   PAS_chr1-4_0598_folding => PAS_chr1-4_0598_misfolding  (cytoplasm)

11412. PAS_chr1-4_0598 Misfolding (PAS_chr1-4_0598_degradation_misfolding_c)
   PAS_chr1-4_0598_misfolding => PAS_chr1-4_0598_subunit  (cytoplasm)

11413. r_PAS_chr1-4_0598_subunit_degradation
   936 H2O + 936 ATP + PAS_chr1-4_0598_subunit => 936 H+ + 936 Phosphate + 18 L-Glutamine + 49 L-Glutamate + 936 ADP + 15 L-Methionine + 35 L-Serine + 43 L-Alanine + 60 L-Aspartate + 41 Glycine + 38 L-Asparagine + 32 L-Arginine + 12 L-Tryptophan + 36 L-Phenylalanine + 72 L-Lysine + 24 L-Tyrosine + 40 L-Threonine + 4 L-Cysteine + 55 L-Leucine + 14 L-Histidine + 53 L-Valine + 25 L-Proline + 55 L-Isoleucine  (cytoplasm)

11414. PAS_chr1-4_0601_Post_translation_PSTA_sec_RAC_complex
   PAS_chr1-4_0601_peptide => PAS_chr1-4_0601_translocate_1  (cytoplasm)

11415. PAS_chr1-4_0601_Post_translation_PSTA_sec_Ssa1_Ydj1_Snl1_complex
   H2O + ATP + PAS_chr1-4_0601_translocate_1 => H+ + Phosphate + ADP + PAS_chr1-4_0601_translocate_2  (cytoplasm)

11416. PAS_chr1-4_0601_Post_translation_PSTA_sec_SEC61SEC63C_complex
   PAS_chr1-4_0601_translocate_2 => PAS_chr1-4_0601_translocate_3  (cytoplasm)